One subsystem of Path2Models BMID000000142627, a genome-scale metabolic model of Psychromonas sp. CNPT3: 9 reactions and 8 genes.
The model assigns no subsystems; reactions are grouped by the KEGG pathway of their KEGG reaction, so a group may be only a fragment of its pathway. Arrows are two-way because the pipeline did not curate directions.

1. D-Ribulose-5-phosphate 3-epimerase, EC 5.1.3.1
   D-xylulose 5-phosphate(2-) <-> D-ribulose 5-phosphate(2-)  (intracellular)
   Genes: PCNPT3_12685
   KEGG R01529

2. UTP:alpha-D-glucose-1-phosphate uridylyltransferase, EC 2.7.7.9
   H(+) + diphosphate(3-) + UDP-D-glucose(2-) <-> H(+) + UTP (3-) + alpha-D-glucose 1-phosphate(2-)  (intracellular)
   Genes: PCNPT3_03960
   KEGG R00289

3. D-glucuronate aldose-ketose-isomerase, EC 5.3.1.12
   D-glucopyranuronate <-> D-fructuronate  (intracellular)
   Genes: PCNPT3_06910
   KEGG R01482

4. D-Mannonate:NAD+ 5-oxidoreductase, EC 1.1.1.57
   H(+) + NADH(2-) + D-fructuronate <-> D-mannonate + NAD(+)  (intracellular)
   Genes: PCNPT3_06915
   KEGG R02454

5. D-mannonate hydro-lyase, EC 4.2.1.8
   H2O + 2-dehydro-3-deoxy-D-gluconate <-> D-mannonate  (intracellular)
   Genes: PCNPT3_06940
   KEGG R05606

6. UDP-glucose:NAD+ 6-oxidoreductase, EC 1.1.1.22
   H2O + UDP-D-glucose(2-) + 2 NAD(+) <-> 3 H(+) + 2 NADH(2-) + UDP-alpha-D-glucuronate(3-)  (intracellular)
   Genes: PCNPT3_11680
   KEGG R00286

7. 2-Dehydro-3-deoxy-D-gluconate:NAD+ 5-oxidoreductase, EC 1.1.1.125, 1.1.1.127
   H(+) + NADH(2-) + 3-deoxy-D-glycero-hexo-2,5-diulosonate <-> 2-dehydro-3-deoxy-D-gluconate + NAD(+)  (intracellular)
   Genes: PCNPT3_00570
   KEGG R01542

8. D-Galacturonate aldose-ketose-isomerase, EC 5.3.1.12
   D-Tagaturonate <-> alpha-D-galacturonate  (intracellular)
   Genes: PCNPT3_06910
   KEGG R01983

9. 5-Dehydro-4-deoxy-D-glucuronate ketol-isomerase, EC 5.3.1.17
   5-dehydro-4-deoxy-D-glucuronate <-> 3-deoxy-D-glycero-hexo-2,5-diulosonate  (intracellular)
   Genes: PCNPT3_10315
   KEGG R04383

Subsystem: Pentose and glucuronate interconversions